# Metabolic pathways - Sphingomonas sp. AAP5 (part 4 of 8)
KEGG pathway saap01100
Organism: Sphingomonas sp. AAP5 (Prokaryotes > Bacteria > Alphaproteobacteria > Sphingomonas)
The steps and any description are KEGG's general ones. This genome's genes are matched to them by orthology.

Leucine degradation, leucine => acetoacetate + acetyl-CoA (module M00036, partly present)
(3) [Dihydrolipoyllysine-residue (2-methylpropanoyl)transferase] S-(3-methylbutanoyl)dihydrolipoyllysine <=> 3-Methylbutanoyl-CoA + Enzyme N6-(dihydrolipoyl)lysine. 3-Methylbutanoyl-CoA + Enzyme N6-(dihydrolipoyl)lysine <=> CoA + [Dihydrolipoyllysine-residue (2-methylpropanoyl)transferase] S-(3-methylbutanoyl)dihydrolipoyllysine (R04097, EC 2.3.1.168). Catalysed by 2-oxoisovalerate dehydrogenase E2 component (dihydrolipoyl transacylase): E2E30_17965.
(4) Enzyme N6-(dihydrolipoyl)lysine <=> Enzyme N6-(lipoyl)lysine. Reaction R07618 (lpdA), as in step 6 of module M00009.
(5) From the product of step 3: 3-Methylbutanoyl-CoA <=> 3-Methylcrotonyl-CoA. 3-Methylbutanoyl-CoA + FAD <=> 3-Methylcrotonyl-CoA + FADH2 (R04095, EC 1.3.8.4, 1.3.8.7). Catalysed by acyl-CoA dehydrogenase: E2E30_02510, E2E30_10020, E2E30_10055; isovaleryl-CoA dehydrogenase: E2E30_02880.
(6) 3-Methylcrotonyl-CoA <=> 3-Methylglutaconyl-CoA. ATP + 3-Methylcrotonyl-CoA + HCO3- <=> ADP + Orthophosphate + 3-Methylglutaconyl-CoA (R04138, EC 6.4.1.4). Catalysed by 3-methylcrotonyl-CoA carboxylase alpha subunit: E2E30_02900; 3-methylcrotonyl-CoA carboxylase beta subunit: E2E30_02890.
(7) 3-Methylglutaconyl-CoA <=> (S)-3-Hydroxy-3-methylglutaryl-CoA. Reaction R02085. No gene is listed for this step.
(8) (S)-3-Hydroxy-3-methylglutaryl-CoA <=> Acetoacetate. (S)-3-Hydroxy-3-methylglutaryl-CoA <=> Acetyl-CoA + Acetoacetate (R01360, EC 4.1.3.4). Catalysed by hydroxymethylglutaryl-CoA lyase: E2E30_04630.

Heme biosynthesis, plants and bacteria, glutamate => heme (module M00121, partly present)
(1) L-Glutamate <=> L-Glutamyl-tRNA(Glu). tRNA(Glu) + L-Glutamate + ATP <=> L-Glutamyl-tRNA(Glu) + Diphosphate + AMP (R05578, EC 6.1.1.17). Catalysed by glutamyl-tRNA synthetase: E2E30_03245, E2E30_15130.
(2) L-Glutamyl-tRNA(Glu) <=> (S)-4-Amino-5-oxopentanoate. Reaction R04109. No gene is listed for this step.
(3) (S)-4-Amino-5-oxopentanoate <=> 5-Aminolevulinate. Reaction R02272. No gene is listed for this step.
(4) 5-Aminolevulinate <=> Porphobilinogen. 2 5-Aminolevulinate <=> Porphobilinogen + 2 H2O (R00036, EC 4.2.1.24). Catalysed by porphobilinogen synthase: hemB (E2E30_09045).
(5) Porphobilinogen <=> Hydroxymethylbilane. 4 Porphobilinogen + H2O <=> Hydroxymethylbilane + 4 Ammonia (R00084, EC 2.5.1.61). Catalysed by hydroxymethylbilane synthase: hemC (E2E30_15725).
(6) Hydroxymethylbilane <=> Uroporphyrinogen III. Hydroxymethylbilane <=> Uroporphyrinogen III + H2O (R03165, EC 4.2.1.75). Catalysed by uroporphyrinogen-III synthase: E2E30_15730.
(7) Uroporphyrinogen III <=> Coproporphyrinogen III. Uroporphyrinogen III <=> Coproporphyrinogen III + 4 CO2 (R03197, EC 4.1.1.37). Catalysed by uroporphyrinogen decarboxylase: E2E30_15455.
(8) Coproporphyrinogen III <=> Protoporphyrinogen IX. Coproporphyrinogen III + Oxygen <=> Protoporphyrinogen IX + 2 CO2 + 2 H2O (R03220, EC 1.3.3.3). Catalysed by coproporphyrinogen III oxidase: hemF (E2E30_10940).
(9) Protoporphyrinogen IX <=> Protoporphyrin. Protoporphyrinogen IX + 3 Acceptor <=> Protoporphyrin + 3 Reduced acceptor (R12605, EC 1.3.99.-). Catalysed by protoporphyrinogen IX oxidase: E2E30_15460.
(10) Protoporphyrin <=> Heme. Protoporphyrin + Fe2+ <=> Heme + 2 H+ (R00310, EC 4.98.1.1). Catalysed by protoporphyrin/coproporphyrin ferrochelatase: E2E30_14210.

C5 isoprenoid biosynthesis, non-mevalonate pathway (module M00096, partly present)
(1) D-Glyceraldehyde 3-phosphate + Pyruvate <=> 1-Deoxy-D-xylulose 5-phosphate. Pyruvate + D-Glyceraldehyde 3-phosphate <=> 1-Deoxy-D-xylulose 5-phosphate + CO2 (R05636, EC 2.2.1.7). Catalysed by 1-deoxy-D-xylulose-5-phosphate synthase: E2E30_01650.
(2) 1-Deoxy-D-xylulose 5-phosphate <=> 2-C-Methyl-D-erythritol 4-phosphate. 2-C-Methyl-D-erythritol 4-phosphate + NADP+ <=> 1-Deoxy-D-xylulose 5-phosphate + NADPH + H+ (R05688, EC 1.1.1.267). Catalysed by 1-deoxy-D-xylulose-5-phosphate reductoisomerase: E2E30_06965.
(3) 2-C-Methyl-D-erythritol 4-phosphate <=> 4-(Cytidine 5'-diphospho)-2-C-methyl-D-erythritol. 2-C-Methyl-D-erythritol 4-phosphate + CTP <=> 4-(Cytidine 5'-diphospho)-2-C-methyl-D-erythritol + Diphosphate (R05633, EC 2.7.7.60). Catalysed by 2-C-methyl-D-erythritol 4-phosphate cytidylyltransferase / 2-C-methyl-D-erythritol 2,4-cyclodiphosphate synthase: ispF (E2E30_06120).
(4) 4-(Cytidine 5'-diphospho)-2-C-methyl-D-erythritol <=> 2-Phospho-4-(cytidine 5'-diphospho)-2-C-methyl-D-erythritol. 4-(Cytidine 5'-diphospho)-2-C-methyl-D-erythritol + ATP <=> 2-Phospho-4-(cytidine 5'-diphospho)-2-C-methyl-D-erythritol + ADP (R05634, EC 2.7.1.148). Catalysed by 4-diphosphocytidyl-2-C-methyl-D-erythritol kinase: E2E30_05845.
(5) 2-Phospho-4-(cytidine 5'-diphospho)-2-C-methyl-D-erythritol <=> 2-C-Methyl-D-erythritol 2,4-cyclodiphosphate. 2-Phospho-4-(cytidine 5'-diphospho)-2-C-methyl-D-erythritol <=> 2-C-Methyl-D-erythritol 2,4-cyclodiphosphate + CMP (R05637, EC 4.6.1.12). Catalysed by 2-C-methyl-D-erythritol 4-phosphate cytidylyltransferase / 2-C-methyl-D-erythritol 2,4-cyclodiphosphate synthase: ispF.
(6) 2-C-Methyl-D-erythritol 2,4-cyclodiphosphate <=> 1-Hydroxy-2-methyl-2-butenyl 4-diphosphate. 2-C-Methyl-D-erythritol 2,4-cyclodiphosphate + 2 Reduced ferredoxin <=> 1-Hydroxy-2-methyl-2-butenyl 4-diphosphate + H2O + 2 Oxidized ferredoxin (R08689, EC 1.17.7.1). Catalysed by (E)-4-hydroxy-3-methylbut-2-enyl-diphosphate synthase: ispG (E2E30_17060). Alternatively: 1-Hydroxy-2-methyl-2-butenyl 4-diphosphate + H2O + Oxidized flavodoxin <=> 2-C-Methyl-D-erythritol 2,4-cyclodiphosphate + Reduced flavodoxin (R10859, EC 1.17.7.3). Catalysed by (E)-4-hydroxy-3-methylbut-2-enyl-diphosphate synthase: ispG.
(7) 1-Hydroxy-2-methyl-2-butenyl 4-diphosphate <=> Isopentenyl diphosphate. 1-Hydroxy-2-methyl-2-butenyl 4-diphosphate + 2 Reduced ferredoxin + 2 H+ <=> Isopentenyl diphosphate + 2 Oxidized ferredoxin + H2O (R05884, EC 1.17.7.4). Catalysed by 4-hydroxy-3-methylbut-2-en-1-yl diphosphate reductase: ispH (E2E30_10755), ispH (E2E30_11385).
(8) Isopentenyl diphosphate <=> Dimethylallyl diphosphate. Reaction R01123. No gene is listed for this step.

Pimeloyl-ACP biosynthesis, BioC-BioH pathway, malonyl-ACP => pimeloyl-ACP (module M00572, partly present)
(1) Malonyl-[acyl-carrier protein] <=> Malonyl-[acp] methyl ester. Reaction R09543. No gene is listed for this step.
(2) Malonyl-[acp] methyl ester <=> 3-Ketoglutaryl-[acp] methyl ester. Malonyl-[acp] methyl ester + Malonyl-[acyl-carrier protein] <=> 3-Ketoglutaryl-[acp] methyl ester + CO2 + Acyl-carrier protein (R10115, EC 2.3.1.179). Catalysed by 3-oxoacyl-[acyl-carrier-protein] synthase II: fabF.
(3) 3-Ketoglutaryl-[acp] methyl ester <=> 3-Hydroxyglutaryl-[acp] methyl ester. 3-Ketoglutaryl-[acp] methyl ester + NADPH + H+ <=> 3-Hydroxyglutaryl-[acp] methyl ester + NADP+ (R10116, EC 1.1.1.100). Catalysed by 3-oxoacyl-[acyl-carrier protein] reductase: E2E30_01140, E2E30_04340, E2E30_04555, fabG, E2E30_13050.
(4) 3-Hydroxyglutaryl-[acp] methyl ester <=> Enoylglutaryl-[acp] methyl ester. 3-Hydroxyglutaryl-[acp] methyl ester <=> Enoylglutaryl-[acp] methyl ester + H2O (R10117, EC 4.2.1.59). Catalysed by 3-hydroxyacyl-[acyl-carrier-protein] dehydratase: fabZ.
(5) Enoylglutaryl-[acp] methyl ester <=> Glutaryl-[acp] methyl ester. Enoylglutaryl-[acp] methyl ester + NADPH + H+ <=> Glutaryl-[acp] methyl ester + NADP+ (R10118, EC 1.3.1.10). Catalysed by enoyl-[acyl-carrier protein] reductase I: fabI.
(6) Glutaryl-[acp] methyl ester <=> 3-Ketopimeloyl-[acp] methyl ester. Glutaryl-[acp] methyl ester + Malonyl-[acyl-carrier protein] <=> 3-Ketopimeloyl-[acp] methyl ester + CO2 + Acyl-carrier protein (R10119, EC 2.3.1.179). Catalysed by 3-oxoacyl-[acyl-carrier-protein] synthase II: fabF.
(7) 3-Ketopimeloyl-[acp] methyl ester <=> 3-Hydroxypimeloyl-[acp] methyl ester. 3-Ketopimeloyl-[acp] methyl ester + NADPH + H+ <=> 3-Hydroxypimeloyl-[acp] methyl ester + NADP+ (R10120, EC 1.1.1.100). Catalysed by 3-oxoacyl-[acyl-carrier protein] reductase: E2E30_01140, E2E30_04340, E2E30_04555, fabG, E2E30_13050.
(8) 3-Hydroxypimeloyl-[acp] methyl ester <=> Enoylpimeloyl-[acp] methyl ester. 3-Hydroxypimeloyl-[acp] methyl ester <=> Enoylpimeloyl-[acp] methyl ester + H2O (R10121, EC 4.2.1.59). Catalysed by 3-hydroxyacyl-[acyl-carrier-protein] dehydratase: fabZ.
(9) Enoylpimeloyl-[acp] methyl ester <=> Pimeloyl-[acyl-carrier protein] methyl ester. Enoylpimeloyl-[acp] methyl ester + NADPH + H+ <=> Pimeloyl-[acyl-carrier protein] methyl ester + NADP+ (R10122, EC 1.3.1.10). Catalysed by enoyl-[acyl-carrier protein] reductase I: fabI.
(10) Pimeloyl-[acyl-carrier protein] methyl ester <=> Pimeloyl-[acyl-carrier protein]. Reaction R09725. No gene is listed for this step.

Ethylmalonyl pathway (module M00373, partly present)
(1) Acetyl-CoA <=> Acetoacetyl-CoA. Reaction R00238 (E2E30_00815, E2E30_07935, E2E30_02665, E2E30_12045, E2E30_17975), as in step 28 of module M00087.
(2) Acetoacetyl-CoA <=> (R)-3-Hydroxybutanoyl-CoA. (R)-3-Hydroxybutanoyl-CoA + NADP+ <=> Acetoacetyl-CoA + NADPH + H+ (R01977, EC 1.1.1.36). Catalysed by acetoacetyl-CoA reductase: phbB (E2E30_14205).
(3) (R)-3-Hydroxybutanoyl-CoA <=> Crotonoyl-CoA. (R)-3-Hydroxybutanoyl-CoA <=> Crotonoyl-CoA + H2O (R03027, EC 4.2.1.55). Catalysed by 3-hydroxybutyryl-CoA dehydratase: E2E30_13080.
(4) Crotonoyl-CoA <=> (2S)-Ethylmalonyl-CoA. Reaction R09291. No gene is listed for this step.
(5) (2S)-Ethylmalonyl-CoA <=> (2R)-Ethylmalonyl-CoA (R09979, EC 5.1.99.1). Catalysed by methylmalonyl-CoA/ethylmalonyl-CoA epimerase: mce.
(6) (2R)-Ethylmalonyl-CoA <=> (2S)-Methylsuccinyl-CoA. Reaction R09292. No gene is listed for this step.
(7) (2S)-Methylsuccinyl-CoA <=> 2-Methylfumaryl-CoA. Reaction R09293. No gene is listed for this step.
(8) 2-Methylfumaryl-CoA <=> L-erythro-3-Methylmalyl-CoA. Reaction R05076. No gene is listed for this step.
(9) L-erythro-3-Methylmalyl-CoA <=> Propanoyl-CoA + Glyoxylate. Reaction R00934. No gene is listed for this step.
(10) Glyoxylate <=> L-Malyl-CoA. Reaction R00473. No gene is listed for this step.
(11) L-Malyl-CoA <=> (S)-Malate. Reaction R10612. No gene is listed for this step.
(12) From the product of step 9: Propanoyl-CoA <=> (S)-Methylmalonyl-CoA. Reaction R01859 (E2E30_01075, E2E30_01055), as in step 1 of module M00741.
(13) (S)-Methylmalonyl-CoA <=> (R)-Methylmalonyl-CoA. Reaction R02765 (mce), as in step 2 of module M00741.
(14) (R)-Methylmalonyl-CoA <=> Succinyl-CoA. Reaction R00833 (scpA), as in step 3 of module M00741.

PreQ1 biosynthesis, GTP => 7-Aminomethyl-7-deazaguanine (module M00988, partly present)
(1) GTP <=> Formamidopyrimidine nucleoside triphosphate. Reaction R00428 (folE), as in step 1 of module M00126.
(2) Formamidopyrimidine nucleoside triphosphate <=> 2,5-Diaminopyrimidine nucleoside triphosphate. Reaction R05046 (folE), as in step 2 of module M00126.
(3) 2,5-Diaminopyrimidine nucleoside triphosphate <=> 2,5-Diamino-6-(5'-triphosphoryl-3',4'-trihydroxy-2'-oxopentyl)-amino-4-oxopyrimidine. Reaction R05048 (folE), as in step 3 of module M00126.
(4) 2,5-Diamino-6-(5'-triphosphoryl-3',4'-trihydroxy-2'-oxopentyl)-amino-4-oxopyrimidine <=> 7,8-Dihydroneopterin 3'-triphosphate. Reaction R04639 (folE), as in step 4 of module M00126.
(5) 7,8-Dihydroneopterin 3'-triphosphate <=> 6-Carboxy-5,6,7,8-tetrahydropterin. Reaction R09959. No gene is listed for this step.
(6) 6-Carboxy-5,6,7,8-tetrahydropterin <=> 7-Carboxy-7-carbaguanine. 6-Carboxy-5,6,7,8-tetrahydropterin <=> 7-Carboxy-7-carbaguanine + Ammonia (R10002, EC 4.3.99.3). Catalysed by 7-carboxy-7-deazaguanine synthase: queE (E2E30_10975).
(7) 7-Carboxy-7-carbaguanine <=> 7-Cyano-7-carbaguanine. 2 ATP + Ammonia + 7-Carboxy-7-carbaguanine <=> 2 AMP + 2 Diphosphate + 7-Cyano-7-carbaguanine (R09978, EC 6.3.4.20). Catalysed by 7-cyano-7-deazaguanine synthase: queC (E2E30_10980).
(8) 7-Cyano-7-carbaguanine <=> 7-Aminomethyl-7-carbaguanine. 7-Aminomethyl-7-carbaguanine + 2 NADP+ <=> 7-Cyano-7-carbaguanine + 2 NADPH + 2 H+ (R07605, EC 1.7.1.13). Catalysed by 7-cyano-7-deazaguanine reductase: queF (E2E30_01570).

Tryptophan biosynthesis, chorismate => tryptophan (module M00023, partly present)
(1) Chorismate <=> Anthranilate. Chorismate + Ammonia <=> Anthranilate + Pyruvate + H2O (R00985, EC 4.1.3.27). Catalysed by anthranilate synthase component I: trpE (E2E30_03300). Alternatively: Chorismate + L-Glutamine <=> Anthranilate + Pyruvate + L-Glutamate (R00986, EC 4.1.3.27). Catalysed by anthranilate synthase component I: trpE.
(2) Anthranilate <=> N-(5-Phospho-D-ribosyl)anthranilate. N-(5-Phospho-D-ribosyl)anthranilate + Diphosphate <=> Anthranilate + 5-Phospho-alpha-D-ribose 1-diphosphate (R01073, EC 2.4.2.18). Catalysed by anthranilate phosphoribosyltransferase: trpD (E2E30_03285).
(3) N-(5-Phospho-D-ribosyl)anthranilate <=> 1-(2-Carboxyphenylamino)-1-deoxy-D-ribulose 5-phosphate (R03509, EC 5.3.1.24). Catalysed by phosphoribosylanthranilate isomerase: E2E30_08370.
(4) 1-(2-Carboxyphenylamino)-1-deoxy-D-ribulose 5-phosphate <=> Indoleglycerol phosphate. 1-(2-Carboxyphenylamino)-1-deoxy-D-ribulose 5-phosphate <=> Indoleglycerol phosphate + CO2 + H2O (R03508, EC 4.1.1.48). Catalysed by indole-3-glycerol phosphate synthase: trpC (E2E30_03280).
(5) Indoleglycerol phosphate <=> L-Tryptophan. L-Serine + Indoleglycerol phosphate <=> L-Tryptophan + D-Glyceraldehyde 3-phosphate + H2O (R02722, EC 4.2.1.20). Catalysed by tryptophan synthase alpha chain: E2E30_08380; tryptophan synthase beta chain: trpB (E2E30_08375).

De novo pyrimidine biosynthesis, glutamine (+ PRPP) => UMP (module M00051, partly present)
(1) L-Glutamine <=> Carbamoyl phosphate. 2 ATP + L-Glutamine + HCO3- + H2O <=> 2 ADP + Orthophosphate + L-Glutamate + Carbamoyl phosphate (R00575, EC 6.3.5.5). Catalysed by carbamoyl-phosphate synthase large subunit: carB (E2E30_03425); carbamoyl-phosphate synthase small subunit: carA (E2E30_03410).
(2) Carbamoyl phosphate <=> N-Carbamoyl-L-aspartate. Carbamoyl phosphate + L-Aspartate <=> Orthophosphate + N-Carbamoyl-L-aspartate (R01397, EC 2.1.3.2). Catalysed by aspartate carbamoyltransferase catalytic subunit: E2E30_07690.
(3) N-Carbamoyl-L-aspartate <=> (S)-Dihydroorotate. (S)-Dihydroorotate + H2O <=> N-Carbamoyl-L-aspartate (R01993, EC 3.5.2.3). Catalysed by dihydroorotase: E2E30_07695, pyrC (E2E30_17725).
(4) (S)-Dihydroorotate <=> Orotate. (S)-Dihydroorotate + Quinone <=> Orotate + Hydroquinone (R01868, EC 1.3.5.2). Catalysed by dihydroorotate dehydrogenase: E2E30_02100.
(5) Orotate + 5-Phospho-alpha-D-ribose 1-diphosphate <=> Orotidine 5'-phosphate. Orotidine 5'-phosphate + Diphosphate <=> Orotate + 5-Phospho-alpha-D-ribose 1-diphosphate (R01870, EC 2.4.2.10). Catalysed by orotate phosphoribosyltransferase: E2E30_16585.
(6) Orotidine 5'-phosphate <=> UMP. Orotidine 5'-phosphate <=> UMP + CO2 (R00965, EC 4.1.1.23). Catalysed by orotidine-5'-phosphate decarboxylase: pyrF (E2E30_08365).

Ubiquinone biosynthesis, prokaryotes, chorismate (+ polyprenyl-PP) => ubiquinol (module M00117, partly present)
(1) Chorismate <=> 4-Hydroxybenzoate. Reaction R01302. No gene is listed for this step.
(2) 4-Hydroxybenzoate + all-trans-Polyprenyl diphosphate <=> 4-Hydroxy-3-polyprenylbenzoate. all-trans-Polyprenyl diphosphate + 4-Hydroxybenzoate <=> 4-Hydroxy-3-polyprenylbenzoate + Diphosphate (R05000, EC 2.5.1.39). Catalysed by 4-hydroxybenzoate polyprenyltransferase: E2E30_02490.
(3) 4-Hydroxy-3-polyprenylbenzoate <=> 2-Polyprenylphenol. Reaction R04985. No gene is listed for this step.
(4) 2-Polyprenylphenol <=> 2-Polyprenyl-6-hydroxyphenol. Reaction R08768. No gene is listed for this step.
(5) 2-Polyprenyl-6-hydroxyphenol <=> 2-Polyprenyl-6-methoxyphenol. 2-Polyprenyl-6-hydroxyphenol + S-Adenosyl-L-methionine <=> 2-Polyprenyl-6-methoxyphenol + S-Adenosyl-L-homocysteine (R08769, EC 2.1.1.222). Catalysed by 2-polyprenyl-6-hydroxyphenyl methylase / 3-demethylubiquinone-9 3-methyltransferase: ubiG (E2E30_16940).
(6) 2-Polyprenyl-6-methoxyphenol <=> 2-Methoxy-6-all-trans-polyprenyl-1,4-benzoquinol. 2-Polyprenyl-6-methoxyphenol + Oxygen <=> 2-Methoxy-6-all-trans-polyprenyl-1,4-benzoquinol + H2O (R12658, EC 1.14.13.-). Catalysed by 2-octaprenyl-6-methoxyphenol hydroxylase: E2E30_15060.
(7) 2-Methoxy-6-all-trans-polyprenyl-1,4-benzoquinol <=> 5-Methoxy-2-methyl-3-(all-trans-polyprenyl)benzene-1,4-diol. S-Adenosyl-L-methionine + 2-Methoxy-6-all-trans-polyprenyl-1,4-benzoquinol <=> S-Adenosyl-L-homocysteine + 5-Methoxy-2-methyl-3-(all-trans-polyprenyl)benzene-1,4-diol (R09737, EC 2.1.1.201). Catalysed by demethylmenaquinone methyltransferase / 2-methoxy-6-polyprenyl-1,4-benzoquinol methylase: E2E30_18605.
(8) 5-Methoxy-2-methyl-3-(all-trans-polyprenyl)benzene-1,4-diol <=> 3-Demethylubiquinol. 5-Methoxy-2-methyl-3-(all-trans-polyprenyl)benzene-1,4-diol + Reduced acceptor + Oxygen <=> 3-Demethylubiquinol + Acceptor + H2O (R12067, EC 1.14.99.60). Catalysed by 3-demethoxyubiquinol 3-hydroxylase: E2E30_13890.
(9) 3-Demethylubiquinol <=> Ubiquinol. S-Adenosyl-L-methionine + 3-Demethylubiquinol <=> S-Adenosyl-L-homocysteine + Ubiquinol (R12657, EC 2.1.1.64). Catalysed by 2-polyprenyl-6-hydroxyphenyl methylase / 3-demethylubiquinone-9 3-methyltransferase: ubiG.

Thiamine biosynthesis, prokaryotes, AIR (+ DXP/tyrosine) => TMP/TPP (module M00127, partly present)
(1) Sulfur-carrier protein <=> Adenylyl-[sulfur-carrier protein]. Reaction R07459. No gene is listed for this step.
(2) Adenylyl-[sulfur-carrier protein] <=> Thiocarboxy-[sulfur-carrier protein]. Reaction R07461. No gene is listed for this step.
(3) New starting compound: L-Tyrosine <=> Iminoglycine. Reaction R10246. No gene is listed for this step.
(4) 1-Deoxy-D-xylulose 5-phosphate + Iminoglycine + Thiocarboxy-[sulfur-carrier protein] <=> 2-[(2R,5Z)-2-Carboxy-4-methylthiazol-5(2H)-ylidene]ethyl phosphate. 1-Deoxy-D-xylulose 5-phosphate + Iminoglycine + Thiocarboxy-[sulfur-carrier protein] <=> 2-[(2R,5Z)-2-Carboxy-4-methylthiazol-5(2H)-ylidene]ethyl phosphate + Sulfur-carrier protein + 2 H2O (R10247, EC 2.8.1.10). Catalysed by thiazole synthase: thiS (E2E30_07585).
(5) 2-[(2R,5Z)-2-Carboxy-4-methylthiazol-5(2H)-ylidene]ethyl phosphate <=> 2-(2-Carboxy-4-methylthiazol-5-yl)ethyl phosphate. Reaction R09977. No gene is listed for this step.
(6) New starting compound: Aminoimidazole ribotide <=> 4-Amino-2-methyl-5-(phosphooxymethyl)pyrimidine. Aminoimidazole ribotide + S-Adenosyl-L-methionine <=> 4-Amino-2-methyl-5-(phosphooxymethyl)pyrimidine + 5'-Deoxyadenosine + L-Methionine + Formate + CO (R03472, EC 4.1.99.17). Catalysed by phosphomethylpyrimidine synthase: thiC (E2E30_15505).
(7) 4-Amino-2-methyl-5-(phosphooxymethyl)pyrimidine <=> 4-Amino-5-hydroxymethyl-2-methylpyrimidine diphosphate. ATP + 4-Amino-2-methyl-5-(phosphooxymethyl)pyrimidine <=> ADP + 4-Amino-5-hydroxymethyl-2-methylpyrimidine diphosphate (R04509, EC 2.7.4.7). Catalysed by hydroxymethylpyrimidine/phosphomethylpyrimidine kinase: thiD (E2E30_17495).
(8) 4-Amino-5-hydroxymethyl-2-methylpyrimidine diphosphate + 2-(2-Carboxy-4-methylthiazol-5-yl)ethyl phosphate <=> Thiamin monophosphate. 4-Amino-5-hydroxymethyl-2-methylpyrimidine diphosphate + 2-(2-Carboxy-4-methylthiazol-5-yl)ethyl phosphate <=> Thiamin monophosphate + Diphosphate + CO2 (R10712, EC 2.5.1.3). Catalysed by thiamine-phosphate pyrophosphorylase: E2E30_09915.
(9) Thiamin monophosphate <=> Thiamin diphosphate. ATP + Thiamin monophosphate <=> ADP + Thiamin diphosphate (R00617, EC 2.7.4.16). Catalysed by thiamine-monophosphate kinase: thiL (E2E30_13490).

Tyrosine degradation, tyrosine => homogentisate (module M00044, partly present)
(1) L-Tyrosine <=> 3-(4-Hydroxyphenyl)pyruvate. L-Tyrosine + 2-Oxoglutarate <=> 3-(4-Hydroxyphenyl)pyruvate + L-Glutamate (R00734, EC 2.6.1.1, 2.6.1.9). Catalysed by aspartate aminotransferase: E2E30_15755; histidinol-phosphate aminotransferase: E2E30_02180, E2E30_11900.
(2) 3-(4-Hydroxyphenyl)pyruvate <=> Homogentisate. 3-(4-Hydroxyphenyl)pyruvate + Oxygen <=> Homogentisate + CO2 (R02521, EC 1.13.11.27). Catalysed by 4-hydroxyphenylpyruvate dioxygenase: hppD (E2E30_07900).
(3) Homogentisate <=> 4-Maleylacetoacetate. Homogentisate + Oxygen <=> 4-Maleylacetoacetate (R02519, EC 1.13.11.5). Catalysed by homogentisate 1,2-dioxygenase: E2E30_07905.
(4) 4-Maleylacetoacetate <=> 4-Fumarylacetoacetate (R03181, EC 5.2.1.2). Catalysed by maleylacetoacetate isomerase: maiA (E2E30_16560).
(5) 4-Fumarylacetoacetate <=> Acetoacetate + Fumarate. Acetoacetate + Fumarate <=> 4-Fumarylacetoacetate + H2O (R01364, EC 3.7.1.2). Catalysed by fumarylacetoacetate (FAA) hydrolase: E2E30_02515.

Pyridoxal phosphate biosynthesis, erythrose-4P => pyridoxal-P (module M00124, partly present)
(1) D-Erythrose 4-phosphate <=> 4-Phospho-D-erythronate. Reaction R01825. No gene is listed for this step.
(2) 4-Phospho-D-erythronate <=> 2-Oxo-3-hydroxy-4-phosphobutanoate. Reaction R04210. No gene is listed for this step.
(3) 2-Oxo-3-hydroxy-4-phosphobutanoate <=> O-Phospho-4-hydroxy-L-threonine. O-Phospho-4-hydroxy-L-threonine + 2-Oxoglutarate <=> 2-Oxo-3-hydroxy-4-phosphobutanoate + L-Glutamate (R05085, EC 2.6.1.52). Catalysed by phosphoserine aminotransferase: E2E30_00640.
(4) O-Phospho-4-hydroxy-L-threonine <=> 2-Amino-3-oxo-4-phosphonooxybutyrate. O-Phospho-4-hydroxy-L-threonine + NAD+ <=> 2-Amino-3-oxo-4-phosphonooxybutyrate + NADH + H+ (R05681, EC 1.1.1.262). Catalysed by 4-hydroxythreonine-4-phosphate dehydrogenase: pdxA (E2E30_06000).
(5) 2-Amino-3-oxo-4-phosphonooxybutyrate <=> 3-Amino-2-oxopropyl phosphate. 2-Amino-3-oxo-4-phosphonooxybutyrate <=> 3-Amino-2-oxopropyl phosphate + CO2 (R07406, EC 1.1.1.262). Catalysed by 4-hydroxythreonine-4-phosphate dehydrogenase: pdxA.
(6) 3-Amino-2-oxopropyl phosphate <=> Pyridoxine phosphate. 3-Amino-2-oxopropyl phosphate + 1-Deoxy-D-xylulose 5-phosphate <=> Pyridoxine phosphate + Orthophosphate + 2 H2O (R05838, EC 2.6.99.2). Catalysed by pyridoxine 5-phosphate synthase: E2E30_16580.
(7) Pyridoxine phosphate <=> Pyridoxal phosphate. Pyridoxine phosphate + Oxygen <=> Hydrogen peroxide + Pyridoxal phosphate (R00278, EC 1.4.3.5). Catalysed by pyridoxamine 5'-phosphate oxidase: pdxH (E2E30_03595).

Pyrimidine degradation, uracil => 3-hydroxypropanoate (module M00939, partly present)
(1) Uracil <=> (Z)-3-Ureidoacrylate peracid. Uracil + Reduced FMN + Oxygen <=> (Z)-3-Ureidoacrylate peracid + FMN (R09936, EC 1.14.99.46). Catalysed by pyrimidine oxygenase: rutA (E2E30_02435).
(2) (Z)-3-Ureidoacrylate peracid <=> (Z)-3-Peroxyaminoacrylate. (Z)-3-Ureidoacrylate peracid + H2O <=> (Z)-3-Peroxyaminoacrylate + Carbamate (R09947, EC 3.5.1.110). Catalysed by ureidoacrylate peracid hydrolase: rutB (E2E30_02420).
(3) (Z)-3-Peroxyaminoacrylate <=> Aminoacrylate (R09982). Catalysed by aminoacrylate peracid reductase: E2E30_02425.
(4) Aminoacrylate <=> 3-Oxopropanoate. Aminoacrylate + H2O <=> 3-Oxopropanoate + Ammonia (R09983, EC 3.5.1.-). Catalysed by aminoacrylate hydrolase: rutD (E2E30_02430).
(5) 3-Oxopropanoate <=> 3-Hydroxypropanoate. 3-Hydroxypropanoate + NADP+ <=> 3-Oxopropanoate + NADPH + H+ (R09289, EC 1.1.1.-). Catalysed by 3-hydroxypropanoate dehydrogenase: E2E30_01920, E2E30_04830.

Methylcitrate cycle (module M00982, partly present)
(1) Oxaloacetate + Propanoyl-CoA <=> 2-Methylcitrate. Reaction R00931. No gene is listed for this step.
(2) 2-Methylcitrate <=> 2-Methyl-trans-aconitate. Reaction R11263. No gene is listed for this step.
(3) 2-Methyl-trans-aconitate <=> (Z)-But-2-ene-1,2,3-tricarboxylate. Reaction R11264. No gene is listed for this step.
(4) (Z)-But-2-ene-1,2,3-tricarboxylate <=> (2S,3R)-3-Hydroxybutane-1,2,3-tricarboxylate. (2S,3R)-3-Hydroxybutane-1,2,3-tricarboxylate <=> (Z)-But-2-ene-1,2,3-tricarboxylate + H2O (R04425, EC 4.2.1.99). Catalysed by aconitate hydratase A / 2-methylisocitrate dehydratase: acnA.
(5) (2S,3R)-3-Hydroxybutane-1,2,3-tricarboxylate <=> Succinate. (2S,3R)-3-Hydroxybutane-1,2,3-tricarboxylate <=> Pyruvate + Succinate (R00409, EC 4.1.3.30). Catalysed by isocitrate/methylisocitrate lyase: E2E30_10400.
(6) Succinate <=> Fumarate. Reaction R02164 (E2E30_01165, E2E30_01185, sdhC, sdhD), as in step 8 of module M00009.
(7) Fumarate <=> (S)-Malate. Reaction R01082 (E2E30_01715, fumC), as in step 9 of module M00009.
(8) (S)-Malate <=> Oxaloacetate. Reaction R00342 (mdh, E2E30_20015), as in step 10 of module M00009.

Ascorbate biosynthesis, animals, glucose-1P => ascorbate (module M00129, partly present)
(1) D-Glucose 1-phosphate <=> UDP-glucose. UTP + D-Glucose 1-phosphate <=> Diphosphate + UDP-glucose (R00289, EC 2.7.7.9). Catalysed by UTP--glucose-1-phosphate uridylyltransferase: galU (E2E30_18550).
(2) UDP-glucose <=> UDP-glucuronate. Reaction R00286 (E2E30_17715), as in step 1 of module M00999.
(3) UDP-glucuronate <=> beta-D-Glucuronoside. Reaction R01383. No gene is listed for this step.
(4) beta-D-Glucuronoside <=> D-Glucuronate. H2O + beta-D-Glucuronoside <=> D-Glucuronate + Alcohol (R01478, EC 3.2.1.31). Catalysed by beta-glucuronidase: E2E30_05420.
(5) D-Glucuronate <=> L-Gulonate. Reaction R01481. No gene is listed for this step.
(6) L-Gulonate <=> L-Gulono-1,4-lactone. L-Gulono-1,4-lactone + H2O <=> L-Gulonate (R02933, EC 3.1.1.17). Catalysed by gluconolactonase: E2E30_04685, E2E30_07500.
(7) L-Gulono-1,4-lactone => Ascorbate. Reaction R03184 then R00647 or R10053. No gene is listed for this step.

ADP-LDmanHep biosynthesis, sedoheptulose-7P => ADP-LDmanHep (module M00064, partly present)
(1) Sedoheptulose 7-phosphate <=> D-glycero-beta-D-manno-Heptose 7-phosphate (R05645, EC 5.3.1.28). Catalysed by D-sedoheptulose 7-phosphate isomerase: E2E30_14485.
(2) D-glycero-beta-D-manno-Heptose 7-phosphate <=> D-glycero-beta-D-manno-Heptose 1,7-bisphosphate. ATP + D-glycero-beta-D-manno-Heptose 7-phosphate <=> ADP + D-glycero-beta-D-manno-Heptose 1,7-bisphosphate (R05646, EC 2.7.1.167). Catalysed by D-glycero-beta-D-manno-heptose-7-phosphate kinase: rfaE1 (E2E30_14490).
(3) D-glycero-beta-D-manno-Heptose 1,7-bisphosphate <=> D-glycero-beta-D-manno-Heptose 1-phosphate. D-glycero-beta-D-manno-Heptose 1,7-bisphosphate + H2O <=> D-glycero-beta-D-manno-Heptose 1-phosphate + Orthophosphate (R05647, EC 3.1.3.82). Catalysed by D-glycero-D-manno-heptose 1,7-bisphosphate phosphatase: gmhB (E2E30_14500).
(4) D-glycero-beta-D-manno-Heptose 1-phosphate <=> ADP-D-glycero-beta-D-manno-heptose. ATP + D-glycero-beta-D-manno-Heptose 1-phosphate <=> Diphosphate + ADP-D-glycero-beta-D-manno-heptose (R05644, EC 2.7.7.70). Catalysed by D-glycero-beta-D-manno-heptose 1-phosphate adenylyltransferase: E2E30_14495.
(5) ADP-D-glycero-beta-D-manno-heptose <=> ADP-L-glycero-beta-D-manno-heptose. Reaction R05176. No gene is listed for this step.

Assimilatory sulfate reduction, sulfate => H2S (module M00176, partly present)
(1) Sulfate <=> Adenylyl sulfate. ATP + Sulfate <=> Diphosphate + Adenylyl sulfate (R00529, EC 2.7.7.4). Catalysed by bifunctional enzyme CysN/CysC: cysN (E2E30_08840); sulfate adenylyltransferase subunit 2: cysD (E2E30_08835).
(2) Adenylyl sulfate <=> 3'-Phosphoadenylyl sulfate. ATP + Adenylyl sulfate <=> ADP + 3'-Phosphoadenylyl sulfate (R00509, EC 2.7.1.25). Catalysed by bifunctional enzyme CysN/CysC: cysN.
(3) 3'-Phosphoadenylyl sulfate <=> Sulfite. Thioredoxin + 3'-Phosphoadenylyl sulfate <=> Thioredoxin disulfide + Sulfite + Adenosine 3',5'-bisphosphate (R02021, EC 1.8.4.8). Catalysed by phosphoadenosine phosphosulfate reductase: E2E30_11170.
(4) Sulfite <=> Hydrogen sulfide. Hydrogen sulfide + 3 NADP+ + 3 H2O <=> Sulfite + 3 NADPH + 3 H+ (R00858, EC 1.8.1.2). Catalysed by sulfite reductase (NADPH) hemoprotein beta-component: E2E30_11160.

Galactonate degradation, De Ley-Doudoroff pathway, galactonate => glycerate-3P (module M00552, partly present)
(1) D-Galactonate <=> 2-Dehydro-3-deoxy-D-galactonate. Reaction R03033. No gene is listed for this step.
(2) 2-Dehydro-3-deoxy-D-galactonate <=> 2-Dehydro-3-deoxy-6-phospho-D-galactonate. ATP + 2-Dehydro-3-deoxy-D-galactonate <=> ADP + 2-Dehydro-3-deoxy-6-phospho-D-galactonate (R03387, EC 2.7.1.58). Catalysed by 2-dehydro-3-deoxygalactonokinase: E2E30_06830.
(3) 2-Dehydro-3-deoxy-6-phospho-D-galactonate <=> D-Glyceraldehyde 3-phosphate. 2-Dehydro-3-deoxy-6-phospho-D-galactonate <=> Pyruvate + D-Glyceraldehyde 3-phosphate (R01064, EC 4.1.2.21). Catalysed by 2-dehydro-3-deoxyphosphogalactonate aldolase: E2E30_06825.
(4) D-Glyceraldehyde 3-phosphate <=> 3-Phospho-D-glyceroyl phosphate. Reaction R01061 (gap), as in step 5 of module M00003.
(5) 3-Phospho-D-glyceroyl phosphate <=> 3-Phospho-D-glycerate. Reaction R01512 (E2E30_09940), as in step 4 of module M00003.

Galacturonate degradation, bacteria, galacturonate => pyruvate + glyceraldehyde-3P (module M00631, partly present)
(1) D-Galacturonate <=> D-Tagaturonate (R01983, EC 5.3.1.12). Catalysed by glucuronate isomerase: uxaC.
(2) D-Tagaturonate <=> D-Altronate. Reaction R02555. No gene is listed for this step.
(3) D-Altronate <=> 2-Dehydro-3-deoxy-D-gluconate. D-Altronate <=> 2-Dehydro-3-deoxy-D-gluconate + H2O (R01540, EC 4.2.1.7). Catalysed by altronate hydrolase: E2E30_16445.
(4) 2-Dehydro-3-deoxy-D-gluconate <=> 2-Dehydro-3-deoxy-6-phospho-D-gluconate. Reaction R01541 (E2E30_16470), as in step 4 of module M00061.
(5) 2-Dehydro-3-deoxy-6-phospho-D-gluconate <=> Pyruvate + D-Glyceraldehyde 3-phosphate. Reaction R05605 (eda), as in step 5 of module M00061.

Phenylalanine biosynthesis, chorismate => phenylpyruvate => phenylalanine (module M00024, partly present)
(1) Chorismate <=> Prephenate (R01715, EC 5.4.99.5). Catalysed by chorismate mutase: E2E30_00795.
(2) Prephenate <=> Phenylpyruvate. Prephenate <=> Phenylpyruvate + H2O + CO2 (R01373, EC 4.2.1.51). Catalysed by prephenate dehydratase: E2E30_00660.
(3) Phenylpyruvate <=> L-Phenylalanine. L-Phenylalanine + 2-Oxoglutarate <=> Phenylpyruvate + L-Glutamate (R00694, EC 2.6.1.1, 2.6.1.9). Catalysed by aspartate aminotransferase: E2E30_15755; histidinol-phosphate aminotransferase: E2E30_02180, E2E30_11900.

CMP-KDO biosynthesis, ribulose-5P => CMP-KDO (module M00063, partly present)
(1) D-Ribulose 5-phosphate <=> D-Arabinose 5-phosphate. D-Arabinose 5-phosphate <=> D-Ribulose 5-phosphate (R01530, EC 5.3.1.13). Catalysed by arabinose-5-phosphate isomerase: E2E30_14440.
(2) D-Arabinose 5-phosphate <=> 3-Deoxy-D-manno-octulosonate 8-phosphate. 3-Deoxy-D-manno-octulosonate 8-phosphate + Orthophosphate <=> Phosphoenolpyruvate + D-Arabinose 5-phosphate + H2O (R03254, EC 2.5.1.55). Catalysed by 2-dehydro-3-deoxyphosphooctonate aldolase (KDO 8-P synthase): E2E30_14445.
(3) 3-Deoxy-D-manno-octulosonate 8-phosphate <=> 3-Deoxy-D-manno-octulosonate. Reaction R03350. No gene is listed for this step.
(4) 3-Deoxy-D-manno-octulosonate <=> CMP-3-deoxy-D-manno-octulosonate. CTP + 3-Deoxy-D-manno-octulosonate <=> Diphosphate + CMP-3-deoxy-D-manno-octulosonate (R03351, EC 2.7.7.38). Catalysed by 3-deoxy-manno-octulosonate cytidylyltransferase (CMP-KDO synthetase): E2E30_14435.

Pantothenate biosynthesis, valine/L-aspartate => pantothenate (module M00119, partly present)
(1) L-Valine <=> 3-Methyl-2-oxobutanoic acid. Reaction R01214 (E2E30_03025), as in step 5 of module M00019.
(2) 3-Methyl-2-oxobutanoic acid <=> 2-Dehydropantoate. 5,10-Methylenetetrahydrofolate + 3-Methyl-2-oxobutanoic acid + H2O <=> Tetrahydrofolate + 2-Dehydropantoate (R01226, EC 2.1.2.11). Catalysed by 3-methyl-2-oxobutanoate hydroxymethyltransferase: panB (E2E30_03185).
(3) 2-Dehydropantoate <=> (R)-Pantoate. Reaction R02472. No gene is listed for this step.
(4) New starting compound: L-Aspartate <=> beta-Alanine. Reaction R00489. No gene is listed for this step.
(5) (R)-Pantoate + beta-Alanine <=> Pantothenate. ATP + (R)-Pantoate + beta-Alanine <=> AMP + Diphosphate + Pantothenate (R02473, EC 6.3.2.1). Catalysed by pantoate--beta-alanine ligase: E2E30_15905.
